A KEGG organism pathway
Organism: Rhodococcus sp. PAMC28707 (Prokaryotes > Bacteria > Actinomycetota > Rhodococcus)
Derived from the reference map by orthology, which does not show that the pathway is active here.
Only part of this genome's gene assignments is listed here.

[Reactions]
  Pyruvate + L-Aspartate 4-semialdehyde => (2S,4S)-4-Hydroxy-2,3,4,5-tetrahydrodipicolinate. L-Aspartate 4-semialdehyde + Pyruvate <=> (2S,4S)-4-Hydroxy-2,3,4,5-tetrahydrodipicolinate + H2O (R10147, EC 4.3.3.7). Catalysed by 4-hydroxy-tetrahydrodipicolinate synthase: dapA (E5720_01595).

The pathway described above: Monobactam biosynthesis - Rhodococcus sp. PAMC28707
KEGG pathway rhpc00261
Class: Metabolism > Biosynthesis of other secondary metabolites
